EMBL GEMs Acetomicrobium hydrogeniformans ATCC BAA 1850: Butanoate metabolism
Organism: Acetomicrobium hydrogeniformans ATCC BAA 1850
3 reactions and 3 genes.
The model file names no subsystems; reactions are grouped by the subsystem or pathway that their identifiers have in BiGG, VMH, KEGG or MetaCyc, so a group may be only a fragment of its pathway.

- ATP + Butyrate (n-C4:0) => ADP + Butanoyl phosphate in the cytosol. Butyrate kinase (EC 2.7.2.7), encoded by WP_040348832.1.
- Butanoyl-CoA + Phosphate <=> CoA + Butanoyl phosphate in the cytosol. Phosphate butyryltransferase (EC 2.3.1.19), encoded by WP_057940683.1 or WP_057940684.1.
- CO2 + H2O <=> H+ + Bicarbonate in the cytosol. HCO3 equilibration reaction (EC 4.2.1.1), spontaneous (no gene).